Pathway: Glycolysis / Gluconeogenesis - Helicobacter pylori G27
KEGG pathway hpg00010
Organism: Helicobacter pylori G27 (Prokaryotes > Bacteria > Campylobacterota > Helicobacter)
Projected from a reference pathway through KEGG orthologs, so not all of it need apply to this organism.
Class: Metabolism > Carbohydrate metabolism

Glycolysis is the process of converting glucose into pyruvate and generating small amounts of ATP (energy) and NADH (reducing power). It is a central pathway that produces important precursor metabolites: six-carbon compounds of glucose-6P and fructose-6P and three-carbon compounds of glycerone-P, glyceraldehyde-3P, glycerate-3P, phosphoenolpyruvate, and pyruvate. Acetyl-CoA, another important precursor metabolite, is produced by oxidative decarboxylation of pyruvate. When the enzyme genes of this pathway are examined in completely sequenced genomes, the reaction steps of three-carbon compounds from glycerone-P to pyruvate form a conserved core module, which is found in almost all organisms and which sometimes contains operon structures in bacterial genomes. Gluconeogenesis is a synthesis pathway of glucose from noncarbohydrate precursors. It is essentially a reversal of glycolysis with minor variations of alternative paths.

Glycolysis (Embden-Meyerhof pathway), glucose => pyruvate (module M00001, partly present)
1) alpha-D-Glucose => alpha-D-Glucose 6-phosphate. ATP + alpha-D-Glucose <=> ADP + alpha-D-Glucose 6-phosphate (R01786, EC 2.7.1.2). Catalysed by glucokinase: HPG27_1044.
2) alpha-D-Glucose 6-phosphate <=> D-Fructose 6-phosphate (R13199, EC 5.3.1.9). Catalysed by glucose-6-phosphate isomerase: HPG27_1110.
3) D-Fructose 6-phosphate => D-Fructose 1,6-bisphosphate. Reaction R00756 or R05805. No gene is listed for this step.
4) D-Fructose 1,6-bisphosphate <=> Glycerone phosphate + D-Glyceraldehyde 3-phosphate (R01068, EC 4.1.2.13). Catalysed by fructose-bisphosphate aldolase, class II: HPG27_161.
5) Glycerone phosphate <=> D-Glyceraldehyde 3-phosphate. D-Glyceraldehyde 3-phosphate <=> Glycerone phosphate (R01015, EC 5.3.1.1). Catalysed by triosephosphate isomerase (TIM): HPG27_178.
6) D-Glyceraldehyde 3-phosphate <=> 3-Phospho-D-glyceroyl phosphate. D-Glyceraldehyde 3-phosphate + Orthophosphate + NAD+ <=> 3-Phospho-D-glyceroyl phosphate + NADH + H+ (R01061, EC 1.2.1.12). Catalysed by glyceraldehyde 3-phosphate dehydrogenase (phosphorylating): gapB (HPG27_1294), gapA (HPG27_870).
7) 3-Phospho-D-glyceroyl phosphate <=> 3-Phospho-D-glycerate. ATP + 3-Phospho-D-glycerate <=> ADP + 3-Phospho-D-glyceroyl phosphate (R01512, EC 2.7.2.3). Catalysed by phosphoglycerate kinase: HPG27_1293.
8) 3-Phospho-D-glycerate <=> 2-Phospho-D-glycerate. 2-Phospho-D-glycerate <=> 3-Phospho-D-glycerate (R01518, EC 5.4.2.12). Catalysed by 2,3-bisphosphoglycerate-independent phosphoglycerate mutase: HPG27_921.
9) 2-Phospho-D-glycerate <=> Phosphoenolpyruvate. 2-Phospho-D-glycerate <=> Phosphoenolpyruvate + H2O (R00658, EC 4.2.1.11). Catalysed by enolase 1/2/3: HPG27_141.
10) Phosphoenolpyruvate => Pyruvate. Reaction R00200. No gene is listed for this step.

Further reactions
D-Fructose 1,6-bisphosphate => D-Fructose 6-phosphate. D-Fructose 1,6-bisphosphate + H2O <=> D-Fructose 6-phosphate + Orthophosphate (R00762, EC 3.1.3.11). Catalysed by fructose-1,6-bisphosphatase I: HPG27_1472.
Pyruvate <=> Acetyl-CoA. 2 Reduced ferredoxin + Acetyl-CoA + CO2 + 2 H+ <=> 2 Oxidized ferredoxin + Pyruvate + CoA (R01196, EC 1.2.7.11). Catalysed by 2-oxoglutarate/2-oxoacid ferredoxin oxidoreductase subunit alpha: korA (HPG27_549); 2-oxoglutarate/2-oxoacid ferredoxin oxidoreductase subunit beta: korB (HPG27_550).
beta-D-Glucose => beta-D-Glucose 6-phosphate. ATP + beta-D-Glucose <=> ADP + beta-D-Glucose 6-phosphate (R01600, EC 2.7.1.2). Catalysed by glucokinase: HPG27_1044.
alpha-D-Glucose 6-phosphate <=> beta-D-Glucose 6-phosphate (R02739, EC 5.3.1.9). Catalysed by glucose-6-phosphate isomerase: HPG27_1110.
alpha-D-Glucose 6-phosphate <=> beta-D-Fructose 6-phosphate (R02740, EC 5.3.1.9). Catalysed by glucose-6-phosphate isomerase: HPG27_1110.
Pyruvate <=> Phosphoenolpyruvate. ATP + Pyruvate + H2O <=> AMP + Phosphoenolpyruvate + Orthophosphate (R00199, EC 2.7.9.2). Catalysed by pyruvate, water dikinase: HPG27_111.
Acetate => Acetyl-CoA. ATP + Acetate + CoA <=> AMP + Diphosphate + Acetyl-CoA (R00235, EC 6.2.1.1). Catalysed by acetyl-CoA synthetase: HPG27_383.
Ethanol <=> Acetaldehyde. Ethanol + NADP+ <=> Acetaldehyde + NADPH + H+ (R00746, EC 1.1.1.2). Catalysed by alcohol dehydrogenase (NADP+): HPG27_1045.
D-Glucose 1-phosphate <=> alpha-D-Glucose 6-phosphate (R00959, EC 5.4.2.2). Catalysed by phosphomannomutase / phosphoglucomutase: HPG27_1220.

Modules complete in this genome
Pyruvate oxidation, pyruvate => acetyl-CoA (M00307)
